Nucleotide interconversion in Enterococcus faecalis B1385
Subsystem of AGORA2 Enterococcus faecalis B1385, a genome-scale metabolic model of Enterococcus faecalis B1385, version 2.01. It holds 71 reactions and 37 genes.

- 2,3-cyclic UMP(1-) + H2O → 3-UMP(2-) + H+ in the cytosol. 2,3-Cyclic UMP 3-nucleotidohydrolase (EC 3.1.4.16), encoded by QAM_RS19095 or QAM_RS06120.
- 2,3-Cyclic CMP + H2O → 3-cmp + H+ in the cytosol. 2,3-Cyclic CMP 3-nucleotidohydrolase (EC 3.1.4.16), encoded by QAM_RS06120 or QAM_RS19095.
- 2,3-Cyclic AMP + H2O → 3-AMP(2-) + H+ in the cytosol. 2,3-Cyclic AMP 3-nucleotidohydrolase (EC 3.1.4.16), encoded by QAM_RS19095 or QAM_RS06120.
- 2,3-Cyclic GMP + H2O → 3-GMP + H+ in the cytosol. 2,3-Cyclic GMP 3-nucleotidohydrolase (EC 3.1.4.16), encoded by QAM_RS06120 or QAM_RS19095.
- AMP + ATP ⇌ 2 ADP in the cytosol. Adenylate Kinase (EC 2.7.4.3), encoded by 1151212.3.3060_17.peg.
- AMP + triphosphate(5-) ⇌ ADP + Diphosphate in the cytosol. adenylate kinase (Inorganic triphosphate) (EC 2.7.4.3), encoded by QAM_RS19665.
- AMP + GTP ⇌ ADP + GDP in the cytosol. Adentylate Kinase (GTP) (EC 2.7.4.10, 2.7.4.4), encoded by 1151212.3.3060_17.peg.
- ATP → 3,5-cyclic AMP(1-) + Diphosphate in the cytosol. Adenylate Cyclase (EC 4.6.1.1), encoded by QAM_RS07200 or QAM_RS07200.
- ADPribose + H2O → AMP + 2 H+ + alpha-D-Ribose 5-phosphate in the cytosol. ADPribose Diphosphatase (EC 3.6.1.13), encoded by QAM_RS07085.
- H2O + adenosine 3,5-bismonophosphate(4-) → AMP + phosphate in the cytosol. 3, 5-Bisphosphate Nucleotidase (EC 3.1.3.7, 3.1.3.97), no gene assigned.
- ATP + Cytidine → ADP + CMP + H+ in the cytosol. ATPcytidine 5-Phosphotransferase (EC 2.7.1.213, 2.7.1.48), encoded by QAM_RS15720.
- Cytidine + GTP → CMP + GDP + H+ in the cytosol. cytidine kinase (GTP) (EC 2.7.1.213, 2.7.1.48), encoded by QAM_RS15720.
- ATP + CMP ⇌ ADP + CDP in the cytosol. Cytidylate Kinase (CMP) (EC 2.7.4.14, 2.7.4.25), encoded by QAM_RS12145.
- AMP + CTP ⇌ ADP + CDP in the cytosol. adenylate kinase (CTP), encoded by 1151212.3.3060_17.peg.
- ATP + CDP ⇌ ADP + CTP in the cytosol. Nucleoside-Diphosphate Kinase (ATP:CDP) (EC 2.7.4.6), encoded by QAM_RS14710.
- CTP + Reduced thioredoxin → dCTP + H2O + Oxidized thioredoxin in the cytosol. ribonucleoside-triphosphate reductase (CTP) (EC 1.17.4.2), encoded by QAM_RS06835.
- AMP + dCTP ⇌ ADP + dCDP in the cytosol. adenylate kinase (dCTP), encoded by 1151212.3.3060_17.peg.
- ATP + dCMP ⇌ ADP + dCDP in the cytosol. Cytidylate Kinase (dCMP) (EC 2.7.4.13, 2.7.4.14, 2.7.4.25), encoded by QAM_RS12145.
- ATP + dCDP ⇌ ADP + dCTP in the cytosol. Nucleoside-Diphosphate Kinase (ATP:dCDP) (EC 2.7.4.6), encoded by QAM_RS14710.
- CDP + Reduced thioredoxin → dCDP + H2O + Oxidized thioredoxin in the cytosol. Ribonucleoside-Diphosphate Reductase (CDP) (EC 1.17.4.1), encoded by (QAM_RS12410 or QAM_RS17470) and QAM_RS17475 and QAM_RS17480.
- ATP + Deoxyuridine → ADP + dUMP + H+ in the cytosol. Deoxyuridine Kinase (ATP:Deoxyuridine) (EC 2.7.1.145, 2.7.1.21), encoded by QAM_RS07740.
- dUMP + 5,10-Methylenetetrahydrofolate → 7,8-Dihydrofolate + dTMP in the cytosol. Thymidylate Synthase (EC 2.1.1.45), encoded by 1151212.3.1577_20.peg or 1151212.3.3214_20.peg.
- ATP + dTMP → ADP + dTDP in the cytosol. DTMP Kinase (EC 2.7.4.12, 2.7.4.13, 2.7.4.9), encoded by QAM_RS06785.
- AMP + dTTP ⇌ ADP + dTDP in the cytosol. adenylate kinase (dTTP), encoded by 1151212.3.3060_17.peg.
- ATP + dTDP ⇌ ADP + dTTP in the cytosol. Nucleoside-Diphosphate Kinase (ATP:dTDP) (EC 2.7.4.6), encoded by QAM_RS14710.
- Deoxyuridine + phosphate ⇌ 2-Deoxy-D-ribose 1-phosphate + uracil in the cytosol. Deoxyuridine Phosphorylase (EC 2.4.2.1, 2.4.2.2, 2.4.2.3, 2.4.2.4), encoded by (QAM_RS19475 or QAM_RS19480) or QAM_RS19425.
- H2O + Inosine → Hypoxanthine + D-ribose in the cytosol. Inosine hydrolase (EC 3.2.2.8), encoded by QAM_RS10385.
- H2O + Hypoxanthine + NAD+ → H+ + NADH + Xanthine in the cytosol. hypoxanthine dehydrogenase (EC 1.17.1.4), encoded by QAM_RS07670 or QAM_RS07670.
- phosphate + xanthosine ⇌ alpha-D-Ribose 1-phosphate + Xanthine in the cytosol. Purine-Nucleoside Phosphorylase (Xanthosine) (EC 2.4.2.-, 2.4.2.1), encoded by QAM_RS19475 or QAM_RS19480.
- Adenosine + phosphate ⇌ Adenine + alpha-D-Ribose 1-phosphate in the cytosol. Purine-Nucleoside Phosphorylase (Adenosine) (EC 2.4.2.1), encoded by QAM_RS19480 or QAM_RS19475.
- Adenine + H2O + H+ → Hypoxanthine + Ammonium in the cytosol. adenine deaminase (EC 3.5.4.2), encoded by QAM_RS13720.
- ATP + GDP ⇌ ADP + GTP in the cytosol. Nucleoside-Diphosphate Kinase (ATP:GDP) (EC 2.7.4.6), encoded by QAM_RS14710.
- ATP + UDP ⇌ ADP + UTP in the cytosol. Nucleoside-Diphosphate Kinase (ATP:UDP) (EC 2.7.4.6), encoded by 1151212.3.2096_16.peg.
- ATP + Ammonium + UTP → ADP + CTP + 2 H+ + phosphate in the cytosol. CTP Synthase (NH3) (EC 6.3.4.2), encoded by QAM_RS14085.
- Cytidine + UTP → CMP + H+ + UDP in the cytosol. UTPcytidine 5-phosphotransferase (EC 2.7.1.48), encoded by QAM_RS15720.
- Reduced thioredoxin + UTP → dUTP + H2O + Oxidized thioredoxin in the cytosol. ribonucleoside-triphosphate reductase (UTP) (EC 1.17.4.2), encoded by QAM_RS06835.
- AMP + dUTP ⇌ ADP + dUDP in the cytosol. adenylate kinase (dUTP), encoded by 1151212.3.3060_17.peg.
- ATP + dUDP ⇌ ADP + dUTP in the cytosol. Nucleoside-Diphosphate Kinase (ATP:dUDP) (EC 2.7.4.6), encoded by QAM_RS14710.
- AMP + UTP ⇌ ADP + UDP in the cytosol. Uridine triphosphate:AMP phosphotransferase (EC 2.7.4.10), encoded by 1151212.3.3060_17.peg.
- AMP + H2O → Adenosine + phosphate in the cytosol. 5-Nucleotidase (AMP) (EC 3.1.3.5), encoded by QAM_RS19095.
- ADP + Reduced thioredoxin → dADP + H2O + Oxidized thioredoxin in the cytosol. Ribonucleoside-Diphosphate Reductase (ADP) (EC 1.17.4.1), encoded by (QAM_RS12410 or QAM_RS17470) and QAM_RS17475 and QAM_RS17480.
- AMP + dATP ⇌ ADP + dADP in the cytosol. adenylate kinase (dATP), encoded by 1151212.3.3060_17.peg.
- dATP + GMP ⇌ dADP + GDP in the cytosol. guanylate kinase (GMPdATP) (EC 2.7.4.8), encoded by QAM_RS07550 or QAM_RS04715.
- ATP + dADP ⇌ ADP + dATP in the cytosol. Nucleoside-Diphosphate Kinase (ATP:dADP) (EC 2.7.4.6), encoded by QAM_RS14710.
- ATP + dAMP(2-) ⇌ ADP + dADP in the cytosol. ATP:AMP Phosphotransferase Ec:2.7.4.11, encoded by QAM_RS19665.
- GDP + Reduced thioredoxin → dGDP + H2O + Oxidized thioredoxin in the cytosol. Ribonucleoside-Diphosphate Reductase (GDP) (EC 1.17.4.1), encoded by QAM_RS17480 and QAM_RS17475 and (QAM_RS17470 or QAM_RS12410).
- AMP + dGTP ⇌ ADP + dGDP in the cytosol. adenylate kinase (dGTP), encoded by 1151212.3.3060_17.peg.
- ATP + dGMP ⇌ ADP + dGDP in the cytosol. Deoxyguanylate Kinase (dGMP:ATP) (EC 2.7.4.12, 2.7.4.13, 2.7.4.8), encoded by QAM_RS04715 or QAM_RS07550.
- ATP + dGDP ⇌ ADP + dGTP in the cytosol. Nucleoside-Diphosphate Kinase (ATP:dGDP) (EC 2.7.4.6), encoded by QAM_RS14710.
- Reduced thioredoxin + UDP → dUDP + H2O + Oxidized thioredoxin in the cytosol. Ribonucleoside-Diphosphate Reductase (UDP) (EC 1.17.4.1), encoded by (QAM_RS12410 or QAM_RS17470) and QAM_RS17475 and QAM_RS17480.
- ATP + Reduced thioredoxin → dATP + H2O + Oxidized thioredoxin in the cytosol. ribonucleoside-triphosphate reductase (ATP) (EC 1.17.4.2), encoded by QAM_RS06835.
- GTP + Reduced thioredoxin → dGTP + H2O + Oxidized thioredoxin in the cytosol. ribonucleoside-triphosphate reductase (GTP) (EC 1.17.4.2), encoded by QAM_RS06835.
- ATP + H+ + sulfate → 5-adenylyl sulfate(2-) + Diphosphate in the cytosol. Sulfate Adenylyltransferase (EC 2.7.7.4), encoded by 1151212.3.1815_11.peg.
- ATP + Thymidine → ADP + dTMP + H+ in the cytosol. Thymidine Kinase (ATP:Thymidine) (EC 2.7.1.145, 2.7.1.21), encoded by QAM_RS07740.
- ATP + UMP → ADP + UDP in the cytosol. uridylate kinase (UMP) (EC 2.7.4.22), encoded by 1151212.3.857_15.peg.
- L-aspartate + GTP + IMP → N6-(1,2-Dicarboxyethyl)-AMP + GDP + 2 H+ + phosphate in the cytosol. Adenylosuccinate Synthase (EC 6.3.4.4), encoded by 1151212.3.2898.peg.
- Cytidine + ITP(3-) → CMP + H+ + IDP(3-) in the cytosol. ITPcytidine 5-phosphotransferase (EC 2.7.4.14), encoded by QAM_RS12145.
- ATP + IDP(3-) ⇌ ADP + ITP(3-) in the cytosol. Nucleoside-Diphosphate Kinase (ATP:IDP) (EC 2.7.4.6), encoded by QAM_RS14710.
- 2-deoxyadenosine + H2O + H+ → Deoxyinosine + Ammonium in the cytosol. Deoxyadenosine Deaminase (EC 3.5.4.4), encoded by QAM_RS19415.
- ATP + 2-deoxyadenosine → ADP + dAMP(2-) + H+ in the cytosol. Deoxyadenosine Kinase (EC 2.7.1.145, 2.7.1.74, 2.7.1.76), encoded by QAM_RS16110 and QAM_RS16110.
- dAMP(2-) + H2O → 2-deoxyadenosine + phosphate in the cytosol. 5-Nucleotidase (dAMP) (EC 3.1.3.5, 3.1.3.89), encoded by QAM_RS19095.
- ATP + GMP ⇌ ADP + GDP in the cytosol. Guanylate Kinase (GMP:ATP) (EC 2.7.4.8), encoded by QAM_RS07550 or QAM_RS04715.
- GMP + 2 H+ + NADPH → IMP + NADP+ + Ammonium in the cytosol. GMP Reductase (EC 1.7.1.7), encoded by 1151212.3.828.peg.
- H2O + IMP + NAD+ → H+ + NADH + Xanthosine 5-phosphate in the cytosol. IMP Dehydrogenase (EC 1.1.1.205), encoded by 1151212.3.1235_19.peg or 1151212.3.3004_19.peg.
- ATP + L-glutamine + H2O + Xanthosine 5-phosphate → AMP + L-glutamate + GMP + 2 H+ + Diphosphate in the cytosol. GMP Synthase (EC 6.3.5.2), encoded by 1151212.3.2845_17.peg.
- GMP + H2O → Guanosine + phosphate in the cytosol. 5-Nucleotidase (GMP) (EC 3.1.3.5), encoded by QAM_RS19095.
- Guanosine + H2O → Guanine + D-ribose in the cytosol. Guanosine ribohydrolase (EC 3.2.2.1), encoded by QAM_RS10385.
- H2O + Xanthosine 5-phosphate → phosphate + xanthosine in the cytosol. 5-Nucleotidase (XMP) (EC 3.1.3.5), encoded by QAM_RS19095.
- H2O + xanthosine → D-ribose + Xanthine in the cytosol. Xanthosine hydrolase (EC 3.2.2.8), encoded by QAM_RS10385.
- dGMP + H2O → Deoxyguanosine + phosphate in the cytosol. 5-Nucleotidase (dGMP) (EC 3.1.3.5, 3.1.3.89), encoded by QAM_RS19095.
- ATP + Deoxyguanosine → ADP + dGMP + H+ in the cytosol. ATP:Deoxyguanosine 5-Phosphotransferase (EC 2.7.1.113), encoded by QAM_RS16110 and QAM_RS16110.